A KEGG organism pathway
Organism: Cutibacterium modestum (Prokaryotes > Bacteria > Actinomycetota > Cutibacterium)
Projected from a reference pathway through KEGG orthologs, so not all of it need apply to this organism.

## Reactions
  trans-Cinnamate => cis-3-(3-Carboxyethenyl)-3,5-cyclohexadiene-1,2-diol. trans-Cinnamate + Oxygen + NADH + H+ <=> cis-3-(3-Carboxyethenyl)-3,5-cyclohexadiene-1,2-diol + NAD+ (R06783, EC 1.14.12.19). Catalysed by 3-phenylpropionate/trans-cinnamate dioxygenase ferredoxin reductase component: BCB70_05925; 3-phenylpropionate/trans-cinnamate dioxygenase ferredoxin component: BCB70_10655.
  Phenylpropanoate => cis-3-(Carboxy-ethyl)-3,5-cyclo-hexadiene-1,2-diol. Phenylpropanoate + Oxygen + NADH + H+ <=> cis-3-(Carboxy-ethyl)-3,5-cyclo-hexadiene-1,2-diol + NAD+ (R06782, EC 1.14.12.19). Catalysed by 3-phenylpropionate/trans-cinnamate dioxygenase ferredoxin reductase component: BCB70_05925; 3-phenylpropionate/trans-cinnamate dioxygenase ferredoxin component: BCB70_10655.

The pathway described above: Degradation of aromatic compounds - Cutibacterium modestum
KEGG pathway prl01220
Class: Pathway map
